SRR9222281.asm1 (Gibbons-Lab/2021_microbiome_course_data): Aromatic Compounds Degradation, Phenylacetyl CoA Catabolom
Organism: an organism or community that the file does not name
3 reactions and 2 genes.
The model file names no subsystems; reactions are grouped by the subsystem or pathway that their identifiers have in BiGG, VMH, KEGG or MetaCyc, so a group may be only a fragment of its pathway.

- 2 Ferricytochrome c C42H52FeN8O6S2 [cytosol] + Reduced pyrroloquinoline-quinone [periplasm] → 2 Ferrocytochrome c C42H53FeN8O6S2 [cytosol] + Pyrroloquinoline-quinone [periplasm]. Cytochrome c reductase  pqq dependent, no gene assigned.
- H2O + Phenethylamine + Pyrroloquinoline-quinone → Ammonium + Phenylacetaldehyde + Reduced pyrroloquinoline-quinone in the periplasm. Phenethylamine pqq  oxidoreductase  deaminating, encoded by k141_388_1.
- Phenylethyl alcohol + Pyrroloquinoline-quinone + H+ → Phenylacetaldehyde + Reduced pyrroloquinoline-quinone in the periplasm. PhenylethylalcoholPQQ oxidoreductase, encoded by k141_1585_148.

Genes: k141_388_1, k141_1585_148